# Sulfur cycle - Micromonospora maris
KEGG pathway vma01320
Organism: Micromonospora maris (Prokaryotes > Bacteria > Actinomycetota > Micromonospora)
Genes are placed on KEGG's reference pathway by orthology. The organism may not use every step.
Class: Pathway map

## Assimilatory sulfate reduction, sulfate => H2S (module M00176, partly present)
(1) Sulfate => Adenylyl sulfate. ATP + Sulfate <=> Diphosphate + Adenylyl sulfate (R00529, EC 2.7.7.4). Catalysed by sulfate adenylyltransferase subunit 1: VAB18032_08535; sulfate adenylyltransferase subunit 2: VAB18032_08530; sulfate adenylyltransferase: VAB18032_00455.
(2) Adenylyl sulfate => 3'-Phosphoadenylyl sulfate. Reaction R00509. No gene is listed for this step.
(3) 3'-Phosphoadenylyl sulfate => Sulfite. Thioredoxin + 3'-Phosphoadenylyl sulfate <=> Thioredoxin disulfide + Sulfite + Adenosine 3',5'-bisphosphate (R02021, EC 1.8.4.8). Catalysed by phosphoadenosine phosphosulfate reductase: VAB18032_30041.
(4) Sulfite => Hydrogen sulfide. Hydrogen sulfide + 6 Oxidized ferredoxin + 3 H2O <=> Sulfite + 6 Reduced ferredoxin + 6 H+ (R00859, EC 1.8.7.1). Catalysed by sulfite reductase (ferredoxin): VAB18032_30051.

## Further reactions
  Hydrogen sulfide => L-Cysteine. O-Acetyl-L-serine + Hydrogen sulfide <=> L-Cysteine + Acetate (R00897, EC 2.5.1.47). Catalysed by cysteine synthase: VAB18032_05940.

## Other genes on the map
  VAB18032_23675: DoxX family protein [K16937; EC 1.8.5.2]
  VAB18032_29751: DoxX family protein [K16937; EC 1.8.5.2]
